Pathway: Nucleotide metabolism - Paenibacillus elgii
KEGG pathway pelg01232
Organism: Paenibacillus elgii (Prokaryotes > Bacteria > Bacilli > Paenibacillus)
The steps and any description are KEGG's general ones. This genome's genes are matched to them by orthology.
Only part of this genome's gene assignments is listed here.
Class: Pathway map

Pyrimidine ribonucleotide biosynthesis, UMP => UDP/UTP,CDP/CTP (module M00052, complete in this genome):
Step 1: UMP <=> UDP. ATP + UMP <=> ADP + UDP (R00158, EC 2.7.4.22). Catalysed by uridylate kinase: pyrH (ACJ7K1_18700).
Step 2: UDP <=> UTP. ATP + UDP <=> ADP + UTP (R00156, EC 2.7.4.6). Catalysed by nucleoside-diphosphate kinase: ndk (ACJ7K1_10935), ndk (ACJ7K1_12555).
Step 3: UTP => CTP. ATP + UTP + Ammonia <=> ADP + Orthophosphate + CTP (R00571, EC 6.3.4.2). Catalysed by CTP synthase: ACJ7K1_30490. Alternatively: ATP + UTP + L-Glutamine + H2O <=> ADP + Orthophosphate + CTP + L-Glutamate (R00573, EC 6.3.4.2). Catalysed by CTP synthase: ACJ7K1_30490.
Step 4: CTP <=> CDP. ATP + CDP <=> ADP + CTP (R00570, EC 2.7.4.6). Catalysed by nucleoside-diphosphate kinase: ndk.

Pyrimidine deoxyribonucleotide biosynthesis, UDP => dTTP (module M00938, complete in this genome):
Step 1: UDP <=> dUDP. Reaction R02018.
Step 2: dUDP <=> dUTP. ATP + dUDP <=> ADP + dUTP (R02331, EC 2.7.4.6). Catalysed by nucleoside-diphosphate kinase: ndk.
Step 3: dUTP => dUMP. dUTP + H2O <=> dUMP + Diphosphate (R02100, EC 3.6.1.23). Catalysed by dUTP diphosphatase: dut (ACJ7K1_18595).
Step 4: dUMP => dTMP. dUMP + 5,10-Methylenetetrahydrofolate <=> Dihydrofolate + dTMP (R02101, EC 2.1.1.45). Catalysed by thymidylate synthase: thyA (ACJ7K1_26740).
Step 5: dTMP => dTDP. ATP + dTMP <=> ADP + dTDP (R02094, EC 2.7.4.9). Catalysed by dTMP kinase: tmk (ACJ7K1_33780).
Step 6: dTDP <=> dTTP. ATP + dTDP <=> ADP + dTTP (R02093, EC 2.7.4.6). Catalysed by nucleoside-diphosphate kinase: ndk.

Adenine ribonucleotide biosynthesis, IMP => ADP,ATP (module M00049, complete in this genome):
Step 1: IMP => N6-(1,2-Dicarboxyethyl)-AMP. Reaction R01135.
Step 2: N6-(1,2-Dicarboxyethyl)-AMP => AMP. N6-(1,2-Dicarboxyethyl)-AMP <=> Fumarate + AMP (R01083, EC 4.3.2.2). Catalysed by adenylosuccinate lyase: purB (ACJ7K1_01925).
Step 3: AMP <=> ADP. ATP + AMP <=> 2 ADP (R00127, EC 2.7.4.3). Catalysed by adenylate kinase: ACJ7K1_07155.
Step 4: ADP <=> ATP. ATP + NDP <=> ADP + Nucleoside triphosphate (R00331, EC 2.7.4.6). Catalysed by nucleoside-diphosphate kinase: ndk.

Guanine ribonucleotide biosynthesis, IMP => GDP,GTP (module M00050, partly present):
Step 1: IMP => Xanthosine 5'-phosphate. IMP + NAD+ + H2O <=> Xanthosine 5'-phosphate + NADH + H+ (R01130, EC 1.1.1.205). Catalysed by IMP dehydrogenase: guaB (ACJ7K1_32965).
Step 2: Xanthosine 5'-phosphate => GMP. ATP + Xanthosine 5'-phosphate + Ammonia <=> AMP + Diphosphate + GMP (R01230, EC 6.3.5.2). Catalysed by GMP synthase (glutamine-hydrolysing): guaA (ACJ7K1_28665). Alternatively: ATP + Xanthosine 5'-phosphate + L-Glutamine + H2O <=> AMP + Diphosphate + GMP + L-Glutamate (R01231, EC 6.3.5.2). Catalysed by GMP synthase (glutamine-hydrolysing): guaA.
Step 3: GMP <=> GDP. Reaction R00332.
Step 4: GDP <=> GTP. ATP + GDP <=> ADP + GTP (R00330, EC 2.7.4.6). Catalysed by nucleoside-diphosphate kinase: ndk.

Deoxyribonucleotide biosynthesis, ADP/GDP/CDP/UDP => dATP/dGTP/dCTP/dUTP (module M00053, partly present):
Step 1: ADP => dADP. Reaction R02017.
Step 2: dADP <=> dATP. ATP + dADP <=> ADP + dATP (R01137, EC 2.7.4.6). Catalysed by nucleoside-diphosphate kinase: ndk.
Step 3: New starting compound: GDP => dGDP. Reaction R02019.
Step 4: dGDP <=> dGTP. ATP + dGDP <=> ADP + dGTP (R01857, EC 2.7.4.6). Catalysed by nucleoside-diphosphate kinase: ndk.
Step 5: New starting compound: CDP => dCDP. Reaction R02024.
Step 6: dCDP <=> dCTP. ATP + dCDP <=> ADP + dCTP (R02326, EC 2.7.4.6). Catalysed by nucleoside-diphosphate kinase: ndk.
Step 7: New starting compound: UDP <=> dUDP. Reaction R02018.
Step 8: dUDP <=> dUTP. Reaction R02331 (ndk), as in step 2 of module M00938.

Further reactions:
- Inosine <=> Hypoxanthine. Inosine + Orthophosphate <=> Hypoxanthine + alpha-D-Ribose 1-phosphate (R01863, EC 2.4.2.1). Catalysed by purine-nucleoside phosphorylase: ACJ7K1_12125.
- Guanosine <=> Guanine. Guanosine + Orthophosphate <=> Guanine + alpha-D-Ribose 1-phosphate (R02147, EC 2.4.2.1). Catalysed by purine-nucleoside phosphorylase: ACJ7K1_12125.
- Adenine <=> AMP. AMP + Diphosphate <=> Adenine + 5-Phospho-alpha-D-ribose 1-diphosphate (R00190, EC 2.4.2.7). Catalysed by adenine phosphoribosyltransferase: ACJ7K1_22480.
- Hypoxanthine => IMP. IMP + Diphosphate <=> Hypoxanthine + 5-Phospho-alpha-D-ribose 1-diphosphate (R01132, EC 2.4.2.8). Catalysed by hypoxanthine phosphoribosyltransferase: hpt (ACJ7K1_33995).
- dGMP => Deoxyguanosine. dGMP + H2O <=> Deoxyguanosine + Orthophosphate (R01968, EC 3.1.3.89). Catalysed by 5'-deoxynucleotidase: yfbR (ACJ7K1_08580).
- Deoxyguanosine <=> Guanine. Deoxyguanosine + Orthophosphate <=> Guanine + 2-Deoxy-D-ribose 1-phosphate (R01969, EC 2.4.2.1). Catalysed by purine-nucleoside phosphorylase: ACJ7K1_12125.
- Guanine => GMP. GMP + Diphosphate <=> Guanine + 5-Phospho-alpha-D-ribose 1-diphosphate (R01229, EC 2.4.2.8). Catalysed by hypoxanthine phosphoribosyltransferase: hpt.
- Uracil => UMP. UMP + Diphosphate <=> Uracil + 5-Phospho-alpha-D-ribose 1-diphosphate (R00966, EC 2.4.2.9). Catalysed by uracil phosphoribosyltransferase: upp (ACJ7K1_33145); pyrimidine operon attenuation protein / uracil phosphoribosyltransferase: pyrR (ACJ7K1_20240).
- Uridine => UMP. ATP + Uridine <=> ADP + UMP (R00964, EC 2.7.1.48). Catalysed by uridine kinase: udk (ACJ7K1_14795), ACJ7K1_25220.
- Uridine => UMP. GTP + Uridine <=> GDP + UMP (R00968, EC 2.7.1.48). Catalysed by uridine kinase: udk, ACJ7K1_25220.
- Uridine <=> Uracil. Uridine + Orthophosphate <=> Uracil + alpha-D-Ribose 1-phosphate (R01876, EC 2.4.2.2). Catalysed by pyrimidine-nucleoside phosphorylase: ACJ7K1_06825.
- Cytidine => CMP. ATP + Cytidine <=> ADP + CMP (R00513, EC 2.7.1.48). Catalysed by uridine kinase: udk, ACJ7K1_25220.
- CMP <=> CDP. ATP + CMP <=> ADP + CDP (R00512, EC 2.7.4.25). Catalysed by CMP/dCMP kinase: cmk (ACJ7K1_12410).
- Cytidine => CMP. GTP + Cytidine <=> GDP + CMP (R00517, EC 2.7.1.48). Catalysed by uridine kinase: udk, ACJ7K1_25220.
- Cytidine <=> Cytosine. Cytidine + Orthophosphate <=> Cytosine + alpha-D-Ribose 1-phosphate (R02296, EC 2.4.2.2). Catalysed by pyrimidine-nucleoside phosphorylase: ACJ7K1_06825.
- dUMP => dUDP. ATP + dUMP <=> ADP + dUDP (R02098, EC 2.7.4.9). Catalysed by dTMP kinase: tmk.
- dUMP => Deoxyuridine. dUMP + H2O <=> Deoxyuridine + Orthophosphate (R02102, EC 3.1.3.89). Catalysed by 5'-deoxynucleotidase: yfbR.
- dCMP => Deoxycytidine. dCMP + H2O <=> Deoxycytidine + Orthophosphate (R01664, EC 3.1.3.89). Catalysed by 5'-deoxynucleotidase: yfbR.
- dCMP <=> dCDP. ATP + dCMP <=> ADP + dCDP (R01665, EC 2.7.4.25). Catalysed by CMP/dCMP kinase: cmk.
- dTMP => Thymidine. dTMP + H2O <=> Thymidine + Orthophosphate (R01569, EC 3.1.3.89). Catalysed by 5'-deoxynucleotidase: yfbR.
- Thymidine <=> Thymine. Thymidine + Orthophosphate <=> Thymine + 2-Deoxy-D-ribose 1-phosphate (R01570, EC 2.4.2.2). Catalysed by pyrimidine-nucleoside phosphorylase: ACJ7K1_06825.
- Adenosine <=> Adenine. Adenosine + Orthophosphate <=> Adenine + alpha-D-Ribose 1-phosphate (R01561, EC 2.4.2.1). Catalysed by purine-nucleoside phosphorylase: ACJ7K1_12125.
- Xanthine => Xanthosine 5'-phosphate. Xanthosine 5'-phosphate + Diphosphate <=> Xanthine + 5-Phospho-alpha-D-ribose 1-diphosphate (R02142, EC 2.4.2.8). Catalysed by hypoxanthine phosphoribosyltransferase: hpt.
- Xanthosine <=> Xanthine. Xanthosine + Orthophosphate <=> Xanthine + alpha-D-Ribose 1-phosphate (R02297, EC 2.4.2.1). Catalysed by purine-nucleoside phosphorylase: ACJ7K1_12125.
- ATP => dATP. ATP + Formate <=> dATP + CO2 + H2O (R11634, EC 1.1.98.6). Catalysed by ribonucleoside-triphosphate reductase (formate): nrdD (ACJ7K1_16470).
- GTP => dGTP. GTP + Formate <=> dGTP + CO2 + H2O (R11633, EC 1.1.98.6). Catalysed by ribonucleoside-triphosphate reductase (formate): nrdD.
- UTP => dUTP. UTP + Formate <=> dUTP + CO2 + H2O (R11635, EC 1.1.98.6). Catalysed by ribonucleoside-triphosphate reductase (formate): nrdD.
- CTP => dCTP. CTP + Formate <=> dCTP + CO2 + H2O (R11636, EC 1.1.98.6). Catalysed by ribonucleoside-triphosphate reductase (formate): nrdD.
- dIDP <=> dITP. ATP + dIDP <=> ADP + dITP (R03530, EC 2.7.4.6). Catalysed by nucleoside-diphosphate kinase: ndk.
- 2'-Deoxyinosine 5'-phosphate => Deoxyinosine. 2'-Deoxyinosine 5'-phosphate + H2O <=> Deoxyinosine + Orthophosphate (R12958, EC 3.1.3.89). Catalysed by 5'-deoxynucleotidase: yfbR.
- Deoxyinosine <=> Hypoxanthine. Deoxyinosine + Orthophosphate <=> Hypoxanthine + 2-Deoxy-D-ribose 1-phosphate (R02748, EC 2.4.2.1). Catalysed by purine-nucleoside phosphorylase: ACJ7K1_12125.
- IDP <=> ITP. ATP + IDP <=> ADP + ITP (R00722, EC 2.7.4.6). Catalysed by nucleoside-diphosphate kinase: ndk.
- dAMP <=> dADP. ATP + dAMP <=> ADP + dADP (R01547, EC 2.7.4.3). Catalysed by adenylate kinase: ACJ7K1_07155.
- dAMP => Deoxyadenosine. dAMP + H2O <=> Deoxyadenosine + Orthophosphate (R02088, EC 3.1.3.89). Catalysed by 5'-deoxynucleotidase: yfbR.
- Deoxyadenosine <=> Adenine. Deoxyadenosine + Orthophosphate <=> Adenine + 2-Deoxy-D-ribose 1-phosphate (R02557, EC 2.4.2.1). Catalysed by purine-nucleoside phosphorylase: ACJ7K1_12125.

Modules complete in this genome:
- Adenine ribonucleotide biosynthesis, IMP => ADP,ATP (M00049)
- Pyrimidine ribonucleotide biosynthesis, UMP => UDP/UTP,CDP/CTP (M00052)
- Pyrimidine deoxyribonucleotide biosynthesis, UDP => dTTP (M00938)
